A KEGG organism pathway
Organism: Limosilactobacillus fermentum CECT 5716 (Prokaryotes > Bacteria > Bacilli > Limosilactobacillus)
Genes are placed on KEGG's reference pathway by orthology. The organism may not use every step.

## Reactions
* D-Glucose 1-phosphate => dTDP-glucose. dTTP + D-Glucose 1-phosphate <=> Diphosphate + dTDP-glucose (R02328, EC 2.7.7.24). Catalysed by glucose-1-phosphate thymidylyltransferase: LC40_0076.
* dTDP-glucose => dTDP-4-oxo-6-deoxy-D-glucose. dTDP-glucose <=> dTDP-4-oxo-6-deoxy-D-glucose + H2O (R06513, EC 4.2.1.46). Catalysed by dTDP-glucose 4,6-dehydratase: LC40_0077, LC40_0895.

The pathway described above: Acarbose and validamycin biosynthesis - Limosilactobacillus fermentum CECT 5716
KEGG pathway lfr00525
Class: Metabolism > Biosynthesis of other secondary metabolites
